A KEGG organism pathway
Organism: Brevundimonas sp. M20 (Prokaryotes > Bacteria > Alphaproteobacteria > Brevundimonas)
The steps and any description are KEGG's general ones. This genome's genes are matched to them by orthology.
Only part of this genome's gene assignments is listed here.

Reactions:
UDP-N-acetyl-alpha-D-glucosamine => UDP-N-acetyl-3-(1-carboxyvinyl)-D-glucosamine. Phosphoenolpyruvate + UDP-N-acetyl-alpha-D-glucosamine <=> UDP-N-acetyl-3-(1-carboxyvinyl)-D-glucosamine + Orthophosphate (R00660, EC 2.5.1.7). Catalysed by UDP-N-acetylglucosamine 1-carboxyvinyltransferase: murA (FKQ52_11140).
UDP-N-acetyl-3-(1-carboxyvinyl)-D-glucosamine => UDP-N-acetylmuramate. UDP-N-acetylmuramate + NAD+ <=> UDP-N-acetyl-3-(1-carboxyvinyl)-D-glucosamine + NADH + H+ (R03191, EC 1.3.1.98). Catalysed by UDP-N-acetylmuramate dehydrogenase: murB (FKQ52_11950).
MurAc(oyl-L-Ala-D-gamma-Glu-L-Lys-D-Ala-D-Ala)-diphospho-undecaprenol => Undecaprenyl-diphospho-N-acetylmuramoyl-(N-acetylglucosamine)-L-alanyl-gamma-D-glutamyl-L-lysyl-D-alanyl-D-alanine. MurAc(oyl-L-Ala-D-gamma-Glu-L-Lys-D-Ala-D-Ala)-diphospho-undecaprenol + UDP-N-acetyl-alpha-D-glucosamine <=> Undecaprenyl-diphospho-N-acetylmuramoyl-(N-acetylglucosamine)-L-alanyl-gamma-D-glutamyl-L-lysyl-D-alanyl-D-alanine + UDP (R05662, EC 2.4.1.227). Catalysed by UDP-N-acetylglucosamine--N-acetylmuramyl-(pentapeptide) pyrophosphoryl-undecaprenol N-acetylglucosamine transferase: murG (FKQ52_12255).
Undecaprenyl-diphospho-N-acetylmuramoyl-L-alanyl-D-glutamyl-meso-2,6-diaminopimeloyl-D-alanyl-D-alanine => Undecaprenyl-diphospho-N-acetylmuramoyl-(N-acetylglucosamine)-L-alanyl-D-glutamyl-meso-2,6-diaminopimeloyl-D-alanyl-D-alanine. Undecaprenyl-diphospho-N-acetylmuramoyl-L-alanyl-D-glutamyl-meso-2,6-diaminopimeloyl-D-alanyl-D-alanine + UDP-N-acetyl-alpha-D-glucosamine <=> Undecaprenyl-diphospho-N-acetylmuramoyl-(N-acetylglucosamine)-L-alanyl-D-glutamyl-meso-2,6-diaminopimeloyl-D-alanyl-D-alanine + UDP (R05032, EC 2.4.1.227). Catalysed by UDP-N-acetylglucosamine--N-acetylmuramyl-(pentapeptide) pyrophosphoryl-undecaprenol N-acetylglucosamine transferase: murG.
UDP-N-acetyl-3-(1-carboxyvinyl)-D-glucosamine => UDP-N-acetylmuramate. UDP-N-acetylmuramate + NADP+ <=> UDP-N-acetyl-3-(1-carboxyvinyl)-D-glucosamine + NADPH + H+ (R03192, EC 1.3.1.98). Catalysed by UDP-N-acetylmuramate dehydrogenase: murB.
trans,trans-Farnesyl diphosphate => di-trans,poly-cis-Undecaprenyl diphosphate. trans,trans-Farnesyl diphosphate + 8 Isopentenyl diphosphate <=> di-trans,poly-cis-Undecaprenyl diphosphate + 8 Diphosphate (R06447, EC 2.5.1.31). Catalysed by undecaprenyl diphosphate synthase: uppS (FKQ52_06975).
di-trans,poly-cis-Undecaprenyl diphosphate => di-trans,poly-cis-Undecaprenyl phosphate. di-trans,poly-cis-Undecaprenyl diphosphate + H2O <=> di-trans,poly-cis-Undecaprenyl phosphate + Orthophosphate (R05627, EC 3.6.1.27). Catalysed by undecaprenyl-diphosphatase: FKQ52_14270.

Other genes on the map:
ftsW (FKQ52_12265): peptidoglycan glycosyltransferase [K03588; EC 2.4.99.28]
mtgA (FKQ52_14375): peptidoglycan glycosyltransferase [K03814; EC 2.4.99.28]
FKQ52_01635: PBP1A family penicillin-binding protein [K05366; EC 2.4.99.28, 3.4.16.4]
mrdA (FKQ52_09775): penicillin-binding protein 2 [K05515; EC 3.4.16.4]
rodA (FKQ52_09770): peptidoglycan glycosyltransferase [K05837; EC 2.4.99.28]

The pathway described above: Peptidoglycan biosynthesis - Brevundimonas sp. M20
KEGG pathway breu00550
Class: Metabolism > Glycan biosynthesis and metabolism

Peptidoglycan is a macromolecule made of long aminosugar strands cross-linked by short peptides. It forms the cell wall in bacteria surrounding the cytoplasmic membrane. The glycan strands are typically comprised of repeating N-acetylglucosamine (GlcNAc) and N-acetylmuramic acid (MurNAc) disaccharides. Each MurNAc is linked to a peptide of three to five amino acid residues. Disaccharide subunits are first assembled on the cytoplasmic side of the bacterial membrane on a polyisoprenoid anchor (lipid I and II). Polymerization of disaccharide subunits by transglycosylases and cross-linking of glycan strands by transpeptidases occur on the other side of the membrane. Bacterial cell wall biosynthesis inhibitors form a major class of antibiotics.
